Lactobacillus rhamnosus strain L156.4 (Tjmoutinho/Lactobacillus): Transport
Organism: Lacticaseibacillus rhamnosus
108 reactions and 114 genes.
The model file names no subsystems; reactions are grouped by the subsystem or pathway that their identifiers have in BiGG, VMH, KEGG or MetaCyc, so a group may be only a fragment of its pathway.

1. hydrogenase (ubiquinone-8: 2 protons) (rxn10118_c), EC 1.18.99.1
   2 H+ [cytosol] + H2 [cytosol] + Ubiquinone-8 [cytosol] → 2 H+ [extracellular] + Ubiquinol-8 [cytosol]
   Genes: 47715_._248_._peg_._19 or 47715_._248_._peg_._20 or 47715_._248_._peg_._2012

2. L-methionine R-oxide transport via ABC system (rxn05614_c)
   H2O [cytosol] + ATP [cytosol] + L-methionine R-oxide [extracellular] → ADP [cytosol] + Phosphate [cytosol] + H+ [cytosol] + L-methionine R-oxide [cytosol]
   Genes: (47715_._248_._peg_._192 or 47715_._248_._peg_._2953 or 47715_._248_._peg_._899 or 47715_._248_._peg_._903) and 47715_._248_._peg_._905

3. Lead (Pb+2) ABC transporter (rxn10344_c)
   H2O [cytosol] + ATP [cytosol] + Pb [cytosol] → ADP [cytosol] + Phosphate [cytosol] + H+ [cytosol] + Pb [extracellular]
   Genes: 47715_._248_._peg_._1463 or 47715_._248_._peg_._1546 or 47715_._248_._peg_._1755

4. glycine transport in/out via proton symport (rxn05582_c), EC 2.A.3.1.-
   Glycine [extracellular] + H+ [extracellular] ⇌ Glycine [cytosol] + H+ [cytosol]
   Genes: 47715_._248_._peg_._698

5. oligopeptide-transporting ATPase (rxn05542_c), EC 3.6.3.23, 3.A.1.5.-
   H2O [cytosol] + ATP [cytosol] + L-alanylglycine [extracellular] → ADP [cytosol] + Phosphate [cytosol] + H+ [cytosol] + L-alanylglycine [cytosol]
   Genes: (47715_._248_._peg_._1358 or 47715_._248_._peg_._1692 or 47715_._248_._peg_._1862) or (47715_._248_._peg_._1356 or 47715_._248_._peg_._1695 or 47715_._248_._peg_._1864) or (47715_._248_._peg_._1359 or 47715_._248_._peg_._1693 or 47715_._248_._peg_._1863) or (47715_._248_._peg_._1355 or 47715_._248_._peg_._1866 or 47715_._248_._peg_._2387 or 47715_._248_._peg_._2836 or 47715_._248_._peg_._2837 or 47715_._248_._peg_._73 or 47715_._248_._peg_._932)

6. Dipeptide transport via ABC system (ala-thr) (rxn05545_c), EC 3.A.1.5.-
   H2O [cytosol] + ATP [cytosol] + ala-L-Thr-L [extracellular] → ADP [cytosol] + Phosphate [cytosol] + H+ [cytosol] + ala-L-Thr-L [cytosol]
   Genes: (47715_._248_._peg_._1358 or 47715_._248_._peg_._1692 or 47715_._248_._peg_._1862) or (47715_._248_._peg_._1356 or 47715_._248_._peg_._1695 or 47715_._248_._peg_._1864) or (47715_._248_._peg_._1359 or 47715_._248_._peg_._1693 or 47715_._248_._peg_._1863) or (47715_._248_._peg_._1355 or 47715_._248_._peg_._1866 or 47715_._248_._peg_._2387 or 47715_._248_._peg_._2836 or 47715_._248_._peg_._2837 or 47715_._248_._peg_._73 or 47715_._248_._peg_._932)

7. Dipeptide transport via ABC system (ala-glu) (rxn05541_c), EC 3.A.1.5.-
   H2O [cytosol] + ATP [cytosol] + ala-L-glu-L [extracellular] → ADP [cytosol] + Phosphate [cytosol] + H+ [cytosol] + ala-L-glu-L [cytosol]
   Genes: (47715_._248_._peg_._1358 or 47715_._248_._peg_._1692 or 47715_._248_._peg_._1862) or (47715_._248_._peg_._1356 or 47715_._248_._peg_._1695 or 47715_._248_._peg_._1864) or (47715_._248_._peg_._1359 or 47715_._248_._peg_._1693 or 47715_._248_._peg_._1863) or (47715_._248_._peg_._1355 or 47715_._248_._peg_._1866 or 47715_._248_._peg_._2387 or 47715_._248_._peg_._2836 or 47715_._248_._peg_._2837 or 47715_._248_._peg_._73 or 47715_._248_._peg_._932)

8. salicin transport via PEP:Pyr PTS (rxn05647_c)
   Phosphoenolpyruvate [cytosol] + Salicin [extracellular] ⇌ Pyruvate [cytosol] + Salicin-6P [cytosol]
   Genes: (47715_._248_._peg_._1997 or 47715_._248_._peg_._823) and (47715_._248_._peg_._1997 or 47715_._248_._peg_._823) and (47715_._248_._peg_._1997 or 47715_._248_._peg_._823) and 47715_._248_._peg_._1564

9. D-glucosamine transport via PEP:Pyr PTS (rxn05569_c)
   Phosphoenolpyruvate [cytosol] + GLUM [extracellular] ⇌ Pyruvate [cytosol] + D-Glucosamine phosphate [cytosol]
   Genes: 47715_._248_._peg_._1564

10. D-fructose transport via PEP:Pyr PTS (rxn05560_c)
   Phosphoenolpyruvate [cytosol] + D-Fructose [extracellular] ⇌ Pyruvate [cytosol] + D-fructose-1-phosphate [cytosol]
   Genes: 47715_._248_._peg_._1085 and 47715_._248_._peg_._1085 and 47715_._248_._peg_._1085 and 47715_._248_._peg_._1564

11. mannitol transport via PEP:Pyr PTS (rxn05617_c)
   Phosphoenolpyruvate [cytosol] + D-Mannitol [extracellular] ⇌ Pyruvate [cytosol] + D-mannitol-1-phosphate [cytosol]
   Genes: 47715_._248_._peg_._1564 and 47715_._248_._peg_._2936 and 47715_._248_._peg_._2938 and 47715_._248_._peg_._2938

12. maltose transport via PEP:Pyr PTS (rxn05607_c)
   Phosphoenolpyruvate [cytosol] + Maltose [extracellular] ⇌ Pyruvate [cytosol] + maltose-6-phosphate [cytosol]
   Genes: 47715_._248_._peg_._1564 and 47715_._248_._peg_._2716 and 47715_._248_._peg_._2716

13. sucrose transport via PEP:Pyr PTS (rxn05655_c)
   Phosphoenolpyruvate [cytosol] + Sucrose [extracellular] ⇌ Pyruvate [cytosol] + 6-Phosphosucrose [cytosol]
   Genes: 47715_._248_._peg_._1564 and 47715_._248_._peg_._1905 and 47715_._248_._peg_._1905

14. Galactitol transport via PEP:Pyr PTS (rxn05567_c)
   Phosphoenolpyruvate [cytosol] + Dulcose [extracellular] ⇌ Pyruvate [cytosol] + Galactitol 1-phosphate [cytosol]
   Genes: (47715_._248_._peg_._1974 or 47715_._248_._peg_._58) and (47715_._248_._peg_._1975 or 47715_._248_._peg_._2684) and (47715_._248_._peg_._2685 or 47715_._248_._peg_._2788) and 47715_._248_._peg_._1564

15. N-Acetyl-D-glucosamine transport via PEP:Pyr PTS (rxn05485_c)
   Phosphoenolpyruvate [cytosol] + N-Acetyl-D-glucosamine [extracellular] ⇌ Pyruvate [cytosol] + N-Acetyl-D-glucosamine 6-phosphate [cytosol]
   Genes: 47715_._248_._peg_._1564

16. arbutin transport via PEP:Pyr PTS (rxn05501_c)
   Phosphoenolpyruvate [cytosol] + Ursin [extracellular] ⇌ Pyruvate [cytosol] + Arbutin-6P [cytosol]
   Genes: (47715_._248_._peg_._1997 or 47715_._248_._peg_._823) and (47715_._248_._peg_._1997 or 47715_._248_._peg_._823) and (47715_._248_._peg_._1997 or 47715_._248_._peg_._823) and 47715_._248_._peg_._1564

17. Lactose transport via PEP:Pyr PTS (rxn10865_c)
   Phosphoenolpyruvate [cytosol] + LACT [extracellular] ⇌ Pyruvate [cytosol] + Lactose-6-phosphate [cytosol]
   Genes: 47715_._248_._peg_._327 or 47715_._248_._peg_._330 or 47715_._248_._peg_._327

18. D-sorbitol transport via PEP:Pyr PTS (rxn10184_c)
   Phosphoenolpyruvate [cytosol] + Sorbitol [extracellular] ⇌ Pyruvate [cytosol] + Sorbitol 6-phosphate [cytosol]
   Genes: 47715_._248_._peg_._1564 and 47715_._248_._peg_._2731 and 47715_._248_._peg_._2733

19. D-mannose transport via PEP:Pyr PTS (rxn05610_c)
   Phosphoenolpyruvate [cytosol] + D-Mannose [extracellular] ⇌ Pyruvate [cytosol] + D-mannose-6-phosphate [cytosol]
   Genes: 47715_._248_._peg_._2873 or ((47715_._248_._peg_._144 or 47715_._248_._peg_._2780 or 47715_._248_._peg_._2875) and (47715_._248_._peg_._2780 or 47715_._248_._peg_._2875) and 47715_._248_._peg_._1564 and 47715_._248_._peg_._2874)

20. D-glucose transport via PEP:Pyr PTS (rxn05226_c)
   D-Glucose [extracellular] + Phosphoenolpyruvate [cytosol] ⇌ Pyruvate [cytosol] + D-glucose-6-phosphate [cytosol]
   Genes: 47715_._248_._peg_._1564 or (47715_._248_._peg_._2716 and 47715_._248_._peg_._2716)

21. trehalose transport via PEP:Pyr PTS (rxn02005_c)
   Phosphoenolpyruvate [cytosol] + TRHL [extracellular] ⇌ Pyruvate [cytosol] + Trehalose 6-phosphate [cytosol]
   Genes: (47715_._248_._peg_._279 or 47715_._248_._peg_._288) and (47715_._248_._peg_._279 or 47715_._248_._peg_._288) and 47715_._248_._peg_._1564

22. cellobiose transport via PEP:Pyr PTS (rxn05518_c)
   Phosphoenolpyruvate [cytosol] + CELB [extracellular] ⇌ Pyruvate [cytosol] + cellobiose 6-phoshate [cytosol]
   Genes: ((47715_._248_._peg_._1873 or 47715_._248_._peg_._2343 or 47715_._248_._peg_._2688 or 47715_._248_._peg_._2861) and (47715_._248_._peg_._1877 or 47715_._248_._peg_._2345 or 47715_._248_._peg_._2694 or 47715_._248_._peg_._2695 or 47715_._248_._peg_._2858)) or (47715_._248_._peg_._2054 or 47715_._248_._peg_._2342 or 47715_._248_._peg_._2689 or 47715_._248_._peg_._2860)

23. Cadmium-translocating P-type ATPase (rxn05516_c), EC 3.6.3.3, 3.6.3.46, 3.A.3.-.-
   H2O [cytosol] + ATP [cytosol] + Cd2+ [cytosol] → ADP [cytosol] + Phosphate [cytosol] + H+ [cytosol] + Cd2+ [extracellular]
   Genes: 47715_._248_._peg_._1463 or 47715_._248_._peg_._1546 or 47715_._248_._peg_._1755

24. ATP phosphohydrolase (glycerol-3-phosphate-importing) (rxn05158_c), EC 3.6.3.20, 7.6.2.j
   H2O [cytosol] + ATP [cytosol] + Glycerol-3-phosphate [extracellular] → ADP [cytosol] + Phosphate [cytosol] + H+ [cytosol] + Glycerol-3-phosphate [cytosol]
   Genes: 47715_._248_._peg_._2805 or 47715_._248_._peg_._2803 or 47715_._248_._peg_._2804

25. H2Ot5 (rxn05319_c)
   H2O [cytosol] → H2O [extracellular]

26. oligopeptide-transporting ATPase (rxn05539_c), EC 3.6.3.23, 3.A.1.5.-
   H2O [cytosol] + ATP [cytosol] + Cys-Gly [extracellular] → ADP [cytosol] + Phosphate [cytosol] + H+ [cytosol] + Cys-Gly [cytosol]
   Genes: (47715_._248_._peg_._1358 or 47715_._248_._peg_._1692 or 47715_._248_._peg_._1862) or (47715_._248_._peg_._1356 or 47715_._248_._peg_._1695 or 47715_._248_._peg_._1864) or (47715_._248_._peg_._1359 or 47715_._248_._peg_._1693 or 47715_._248_._peg_._1863) or (47715_._248_._peg_._1355 or 47715_._248_._peg_._1866 or 47715_._248_._peg_._2387 or 47715_._248_._peg_._2836 or 47715_._248_._peg_._2837 or 47715_._248_._peg_._73 or 47715_._248_._peg_._932)

27. D-gluconate transport via proton symport, reversible (rxn05571_c)
   H+ [extracellular] + GLCN [extracellular] ⇌ H+ [cytosol] + GLCN [cytosol]
   Genes: 47715_._248_._peg_._2463

28. Ammonia transport via diffusion (rxn05466_c)
   NH3 [extracellular] ⇌ NH3 [cytosol]
   Genes: 47715_._248_._peg_._312

29. hexanesulfonate transport via ABC system (rxn05585_c)
   H2O [cytosol] + ATP [cytosol] + hexanesulfonate [extracellular] → ADP [cytosol] + Phosphate [cytosol] + H+ [cytosol] + hexanesulfonate [cytosol]
   Genes: 47715_._248_._peg_._2271

30. iron (II) transport via ABC system (rxn05555_c)
   H2O [cytosol] + ATP [cytosol] + Fe2+ [extracellular] → ADP [cytosol] + Phosphate [cytosol] + H+ [cytosol] + Fe2+ [cytosol]
   Genes: 47715_._248_._peg_._1625

31. oligopeptide-transporting ATPase (rxn05535_c), EC 3.6.3.23, 3.A.1.5.-
   H2O [cytosol] + ATP [cytosol] + Gly-Met [extracellular] → ADP [cytosol] + Phosphate [cytosol] + H+ [cytosol] + Gly-Met [cytosol]
   Genes: (47715_._248_._peg_._1358 or 47715_._248_._peg_._1692 or 47715_._248_._peg_._1862) or (47715_._248_._peg_._1356 or 47715_._248_._peg_._1695 or 47715_._248_._peg_._1864) or (47715_._248_._peg_._1359 or 47715_._248_._peg_._1693 or 47715_._248_._peg_._1863) or (47715_._248_._peg_._1355 or 47715_._248_._peg_._1866 or 47715_._248_._peg_._2387 or 47715_._248_._peg_._2836 or 47715_._248_._peg_._2837 or 47715_._248_._peg_._73 or 47715_._248_._peg_._932)

32. phosphate-transporting ATPase (rxn05145_c), EC 3.6.3.27, 3.A.1.7.-, 7.3.2.1
   H2O [cytosol] + ATP [cytosol] + Phosphate [extracellular] ⇌ ADP [cytosol] + 2 Phosphate [cytosol] + H+ [cytosol]
   Genes: (47715_._248_._peg_._1015 or 47715_._248_._peg_._605) and (47715_._248_._peg_._608 or 47715_._248_._peg_._609) and 47715_._248_._peg_._606 and 47715_._248_._peg_._607

33. nonpolar-amino-acid-transporting ATPase (rxn05219_c), EC 3.6.3.22
   H2O [cytosol] + ATP [cytosol] + L-Methionine [extracellular] → ADP [cytosol] + Phosphate [cytosol] + L-Methionine [cytosol] + H+ [cytosol]
   Genes: (47715_._248_._peg_._192 or 47715_._248_._peg_._2953 or 47715_._248_._peg_._899 or 47715_._248_._peg_._903) and 47715_._248_._peg_._905

34. cytochrome oxidase bo3 (ubiquinol-8: 2.5 protons) (rxn10113_c)
   0.5 O2 [cytosol] + 2.5 H+ [cytosol] + Ubiquinol-8 [cytosol] → H2O [cytosol] + 2.5 H+ [extracellular] + Ubiquinone-8 [cytosol]
   Genes: (47715_._248_._peg_._19 or 47715_._248_._peg_._20 or 47715_._248_._peg_._2011) and (47715_._248_._peg_._19 or 47715_._248_._peg_._20 or 47715_._248_._peg_._2012)

35. Choline ABC transport (rxn05184_c)
   H2O [cytosol] + ATP [cytosol] + Choline sulfate [extracellular] → ADP [cytosol] + Phosphate [cytosol] + H+ [cytosol] + Choline sulfate [cytosol]
   Genes: 47715_._248_._peg_._1462

36. zinc transport via ABC system (rxn05150_c), EC 3.A.1.15.-, 7.2.2.s
   H2O [cytosol] + ATP [cytosol] + Zn2+ [extracellular] → ADP [cytosol] + Phosphate [cytosol] + Zn2+ [cytosol] + H+ [cytosol]
   Genes: 47715_._248_._peg_._2753

37. choline transport via ABC system (rxn05159_c)
   H2O [cytosol] + ATP [cytosol] + Choline [extracellular] → ADP [cytosol] + Phosphate [cytosol] + H+ [cytosol] + Choline [cytosol]
   Genes: 47715_._248_._peg_._1462

38. oligopeptide-transporting ATPase (rxn05533_c), EC 3.6.3.23, 3.A.1.5.-
   H2O [cytosol] + ATP [cytosol] + ala-L-asp-L [extracellular] → ADP [cytosol] + Phosphate [cytosol] + H+ [cytosol] + ala-L-asp-L [cytosol]
   Genes: (47715_._248_._peg_._1358 or 47715_._248_._peg_._1692 or 47715_._248_._peg_._1862) or (47715_._248_._peg_._1356 or 47715_._248_._peg_._1695 or 47715_._248_._peg_._1864) or (47715_._248_._peg_._1359 or 47715_._248_._peg_._1693 or 47715_._248_._peg_._1863) or (47715_._248_._peg_._1355 or 47715_._248_._peg_._1866 or 47715_._248_._peg_._2387 or 47715_._248_._peg_._2836 or 47715_._248_._peg_._2837 or 47715_._248_._peg_._73 or 47715_._248_._peg_._932)

39. melibiose transport in via symport (rxn05612_c)
   H+ [extracellular] + Melibiose [extracellular] ⇌ H+ [cytosol] + Melibiose [cytosol]
   Genes: 47715_._248_._peg_._1619

40. ethanesulfonate transport via ABC system (rxn05552_c)
   H2O [cytosol] + ATP [cytosol] + ethanesulfonate [extracellular] → ADP [cytosol] + Phosphate [cytosol] + H+ [cytosol] + ethanesulfonate [cytosol]
   Genes: 47715_._248_._peg_._2271

41. ATP phosphohydrolase (taurine-importing) (rxn05172_c), EC 3.6.3.36, 3.A.1.17.-
   H2O [cytosol] + ATP [cytosol] + Taurine [extracellular] → ADP [cytosol] + Phosphate [cytosol] + H+ [cytosol] + Taurine [cytosol]
   Genes: 47715_._248_._peg_._2271 or 47715_._248_._peg_._2357

42. Gly-Phe ABC transporters (rxn12850_c), EC 3.A.1.5.-
   H2O [cytosol] + ATP [cytosol] + Gly-Phe [extracellular] → ADP [cytosol] + Phosphate [cytosol] + H+ [cytosol] + Gly-Phe [cytosol]
   Genes: (47715_._248_._peg_._1358 or 47715_._248_._peg_._1692 or 47715_._248_._peg_._1862) or (47715_._248_._peg_._1356 or 47715_._248_._peg_._1695 or 47715_._248_._peg_._1864) or (47715_._248_._peg_._1359 or 47715_._248_._peg_._1693 or 47715_._248_._peg_._1863) or (47715_._248_._peg_._1355 or 47715_._248_._peg_._1866 or 47715_._248_._peg_._2387 or 47715_._248_._peg_._2836 or 47715_._248_._peg_._2837 or 47715_._248_._peg_._73 or 47715_._248_._peg_._932)

43. D-serine transport via proton symport (rxn05649_c), EC 2.A.3.1.-
   H+ [extracellular] + D-Serine [extracellular] ⇌ H+ [cytosol] + D-Serine [cytosol]
   Genes: 47715_._248_._peg_._698

44. SERt2 (rxn05307_c), EC 2.A.42.-.-
   L-Serine [extracellular] + H+ [extracellular] ⇌ L-Serine [cytosol] + H+ [cytosol]
   Genes: 47715_._248_._peg_._698

45. D-xylose transport in via proton symport (rxn05671_c)
   H+ [extracellular] + Xylose [extracellular] ⇌ H+ [cytosol] + Xylose [cytosol]
   Genes: 47715_._248_._peg_._245

46. D-methionine transport via ABC system (rxn05183_c), EC 7.4.2.j
   H2O [cytosol] + ATP [cytosol] + D-Methionine [extracellular] → ADP [cytosol] + Phosphate [cytosol] + H+ [cytosol] + D-Methionine [cytosol]
   Genes: (47715_._248_._peg_._192 or 47715_._248_._peg_._2953 or 47715_._248_._peg_._899 or 47715_._248_._peg_._903) and 47715_._248_._peg_._905

47. Butyro-betaine ABC transport (rxn05193_c)
   H2O [cytosol] + ATP [cytosol] + Butyro-betaine [extracellular] → ADP [cytosol] + Phosphate [cytosol] + H+ [cytosol] + Butyro-betaine [cytosol]
   Genes: (47715_._248_._peg_._1950 or 47715_._248_._peg_._2623) and (47715_._248_._peg_._1951 or 47715_._248_._peg_._2623) and (47715_._248_._peg_._1952 or 47715_._248_._peg_._2622)

48. Gly-Cys ABC transporters (rxn12848_c), EC 3.A.1.5.-
   H2O [cytosol] + ATP [cytosol] + Gly-Cys [extracellular] → ADP [cytosol] + Phosphate [cytosol] + H+ [cytosol] + Gly-Cys [cytosol]
   Genes: (47715_._248_._peg_._1358 or 47715_._248_._peg_._1692 or 47715_._248_._peg_._1862) or (47715_._248_._peg_._1356 or 47715_._248_._peg_._1695 or 47715_._248_._peg_._1864) or (47715_._248_._peg_._1359 or 47715_._248_._peg_._1693 or 47715_._248_._peg_._1863) or (47715_._248_._peg_._1355 or 47715_._248_._peg_._1866 or 47715_._248_._peg_._2387 or 47715_._248_._peg_._2836 or 47715_._248_._peg_._2837 or 47715_._248_._peg_._73 or 47715_._248_._peg_._932)

49. Xanthine ion-coupled transport (rxn05202_c), EC 2.A.40.-.-
   H+ [extracellular] + XAN [extracellular] ⇌ H+ [cytosol] + XAN [cytosol]
   Genes: 47715_._248_._peg_._837

50. oligopeptide-transporting ATPase (rxn05547_c), EC 3.6.3.23, 3.A.1.5.-
   H2O [cytosol] + ATP [cytosol] + Gly-Gln [extracellular] → ADP [cytosol] + Phosphate [cytosol] + H+ [cytosol] + Gly-Gln [cytosol]
   Genes: (47715_._248_._peg_._1358 or 47715_._248_._peg_._1692 or 47715_._248_._peg_._1862) or (47715_._248_._peg_._1356 or 47715_._248_._peg_._1695 or 47715_._248_._peg_._1864) or (47715_._248_._peg_._1359 or 47715_._248_._peg_._1693 or 47715_._248_._peg_._1863) or (47715_._248_._peg_._1355 or 47715_._248_._peg_._1866 or 47715_._248_._peg_._2387 or 47715_._248_._peg_._2836 or 47715_._248_._peg_._2837 or 47715_._248_._peg_._73 or 47715_._248_._peg_._932)

51. riboflavin transport in via proton symport (rxn05645_c)
   H+ [extracellular] + Riboflavin [extracellular] ⇌ H+ [cytosol] + Riboflavin [cytosol]
   Genes: 47715_._248_._peg_._1110

52. ATP phosphohydrolase (disaccharide-importing) (rxn05608_c), EC 3.6.3.18
   H2O [cytosol] + ATP [cytosol] + Amylotriose [extracellular] → ADP [cytosol] + Phosphate [cytosol] + H+ [cytosol] + Amylotriose [cytosol]
   Genes: 47715_._248_._peg_._656

53. D-alanine transport via proton symport (rxn05494_c), EC 2.A.3.1.-
   H+ [extracellular] + D-Alanine [extracellular] ⇌ H+ [cytosol] + D-Alanine [cytosol]
   Genes: 47715_._248_._peg_._698 or 47715_._248_._peg_._698

54. Maltose-ABC transport (rxn05170_c), EC 3.6.3.18, 3.6.3.19, 3.A.1.1.-
   H2O [cytosol] + ATP [cytosol] + Maltose [extracellular] → ADP [cytosol] + Phosphate [cytosol] + H+ [cytosol] + Maltose [cytosol]
   Genes: 47715_._248_._peg_._656

55. Isethionate transport via ABC system (rxn05594_c)
   H2O [cytosol] + ATP [cytosol] + Isethionate [extracellular] → ADP [cytosol] + Phosphate [cytosol] + H+ [cytosol] + Isethionate [cytosol]
   Genes: 47715_._248_._peg_._2271

56. butanesulfonate transport via ABC system (rxn05512_c)
   H2O [cytosol] + ATP [cytosol] + butanesulfonate [extracellular] → ADP [cytosol] + Phosphate [cytosol] + H+ [cytosol] + butanesulfonate [cytosol]
   Genes: 47715_._248_._peg_._2271

57. L-lysine reversible transport via proton symport (rxn09674_c)
   L-Lysine [extracellular] + H+ [extracellular] ⇌ L-Lysine [cytosol] + H+ [cytosol]
   Genes: 47715_._248_._peg_._1638 or 47715_._248_._peg_._168

58. Glycine betaine transport via ABC system (rxn05181_c), EC 3.A.1.12.-
   H2O [cytosol] + ATP [cytosol] + BET [extracellular] → ADP [cytosol] + Phosphate [cytosol] + H+ [cytosol] + BET [cytosol]
   Genes: ((47715_._248_._peg_._1950 or 47715_._248_._peg_._2623) and (47715_._248_._peg_._1951 or 47715_._248_._peg_._2623) and (47715_._248_._peg_._1952 or 47715_._248_._peg_._2622)) or (47715_._248_._peg_._1952 or 47715_._248_._peg_._2622)

59. Gly-Try ABC transporters (rxn12851_c), EC 3.A.1.5.-
   H2O [cytosol] + ATP [cytosol] + Gly-Tyr [extracellular] → ADP [cytosol] + Phosphate [cytosol] + H+ [cytosol] + Gly-Tyr [cytosol]
   Genes: (47715_._248_._peg_._1358 or 47715_._248_._peg_._1692 or 47715_._248_._peg_._1862) or (47715_._248_._peg_._1356 or 47715_._248_._peg_._1695 or 47715_._248_._peg_._1864) or (47715_._248_._peg_._1359 or 47715_._248_._peg_._1693 or 47715_._248_._peg_._1863) or (47715_._248_._peg_._1355 or 47715_._248_._peg_._1866 or 47715_._248_._peg_._2387 or 47715_._248_._peg_._2836 or 47715_._248_._peg_._2837 or 47715_._248_._peg_._73 or 47715_._248_._peg_._932)

60. ATP phosphohydrolase (ferric-ion-transporting) (rxn05195_c), EC 3.6.3.30, 7.2.2.e
   H2O [cytosol] + ATP [cytosol] + fe3 [extracellular] → ADP [cytosol] + Phosphate [cytosol] + H+ [cytosol] + fe3 [cytosol]

61. Proton sodium antiport (rxn05209_c)
   H+ [cytosol] + Na+ [extracellular] ⇌ H+ [extracellular] + Na+ [cytosol]
   Genes: (47715_._248_._peg_._136 or 47715_._248_._peg_._426) or 47715_._248_._peg_._301 or 47715_._248_._peg_._301

62. manganese transport in via proton symport (rxn05618_c), EC 2.A.55.-.-
   Mn2+ [extracellular] + H+ [extracellular] → Mn2+ [cytosol] + H+ [cytosol]
   Genes: 47715_._248_._peg_._1782 or 47715_._248_._peg_._2238

63. cobalt transport in/out via permease (no H+) (rxn10474_c)
   Co2+ [cytosol] ⇌ Co2+ [extracellular]
   Genes: 47715_._248_._peg_._409 or 47715_._248_._peg_._574

64. arsenobetaine transport in via ABC system (rxn05504_c)
   H2O [cytosol] + ATP [cytosol] + ARSENOBETAINE [extracellular] → ADP [cytosol] + Phosphate [cytosol] + H+ [cytosol] + ARSENOBETAINE [cytosol]
   Genes: (47715_._248_._peg_._1950 or 47715_._248_._peg_._2623) and (47715_._248_._peg_._1951 or 47715_._248_._peg_._2623) and (47715_._248_._peg_._1952 or 47715_._248_._peg_._2622)

65. L-methionine S-oxide transport via ABC system (rxn05613_c)
   H2O [cytosol] + ATP [cytosol] + L-Methionine S-oxide [extracellular] → ADP [cytosol] + Phosphate [cytosol] + H+ [cytosol] + L-Methionine S-oxide [cytosol]
   Genes: (47715_._248_._peg_._192 or 47715_._248_._peg_._2953 or 47715_._248_._peg_._899 or 47715_._248_._peg_._903) and 47715_._248_._peg_._905

66. Mercury (Hg+2) ABC transporter (rxn10343_c)
   H2O [cytosol] + ATP [cytosol] + Hg2+ [cytosol] → ADP [cytosol] + Phosphate [cytosol] + H+ [cytosol] + Hg2+ [extracellular]
   Genes: 47715_._248_._peg_._1463 or 47715_._248_._peg_._1546 or 47715_._248_._peg_._1755

67. oligopeptide-transporting ATPase (rxn05544_c), EC 3.6.3.23, 3.A.1.5.-
   H2O [cytosol] + ATP [cytosol] + Ala-Leu [extracellular] → ADP [cytosol] + Phosphate [cytosol] + H+ [cytosol] + Ala-Leu [cytosol]
   Genes: (47715_._248_._peg_._1358 or 47715_._248_._peg_._1692 or 47715_._248_._peg_._1862) or (47715_._248_._peg_._1356 or 47715_._248_._peg_._1695 or 47715_._248_._peg_._1864) or (47715_._248_._peg_._1359 or 47715_._248_._peg_._1693 or 47715_._248_._peg_._1863) or (47715_._248_._peg_._1355 or 47715_._248_._peg_._1866 or 47715_._248_._peg_._2387 or 47715_._248_._peg_._2836 or 47715_._248_._peg_._2837 or 47715_._248_._peg_._73 or 47715_._248_._peg_._932)

68. cysteate transport via ABC system (rxn05599_c)
   H2O [cytosol] + ATP [cytosol] + L-Cysteate [extracellular] → ADP [cytosol] + Phosphate [cytosol] + H+ [cytosol] + L-Cysteate [cytosol]
   Genes: 47715_._248_._peg_._2271

69. oligopeptide-transporting ATPase (rxn05537_c), EC 3.6.3.23
   H2O [cytosol] + ATP [cytosol] + gly-asp-L [extracellular] → ADP [cytosol] + Phosphate [cytosol] + H+ [cytosol] + gly-asp-L [cytosol]
   Genes: (47715_._248_._peg_._1358 or 47715_._248_._peg_._1692 or 47715_._248_._peg_._1862) or (47715_._248_._peg_._1356 or 47715_._248_._peg_._1695 or 47715_._248_._peg_._1864) or (47715_._248_._peg_._1359 or 47715_._248_._peg_._1693 or 47715_._248_._peg_._1863) or (47715_._248_._peg_._1355 or 47715_._248_._peg_._1866 or 47715_._248_._peg_._2387 or 47715_._248_._peg_._2836 or 47715_._248_._peg_._2837 or 47715_._248_._peg_._73 or 47715_._248_._peg_._932)

70. MOPS transport via ABC system (rxn05620_c)
   H2O [cytosol] + ATP [cytosol] + MOPS [extracellular] → ADP [cytosol] + Phosphate [cytosol] + H+ [cytosol] + MOPS [cytosol]
   Genes: 47715_._248_._peg_._2271

71. cytochrome oxidase bd (menaquinol-8: 2 protons) (rxn10806_c)
   0.5 O2 [cytosol] + 2 H+ [cytosol] + Menaquinol 8 [cytosol] → H2O [cytosol] + 2 H+ [extracellular] + Menaquinone 8 [cytosol]
   Genes: (47715_._248_._peg_._19 or 47715_._248_._peg_._20 or 47715_._248_._peg_._2012) or (47715_._248_._peg_._19 or 47715_._248_._peg_._20 or 47715_._248_._peg_._2011)

72. Crotono-betaine ABC transport (rxn05192_c)
   H2O [cytosol] + ATP [cytosol] + crotonobetaine [extracellular] → ADP [cytosol] + Phosphate [cytosol] + H+ [cytosol] + crotonobetaine [cytosol]
   Genes: (47715_._248_._peg_._1950 or 47715_._248_._peg_._2623) and (47715_._248_._peg_._1951 or 47715_._248_._peg_._2623) and (47715_._248_._peg_._1952 or 47715_._248_._peg_._2622)

73. sulfoacetate transport via ABC system (rxn05656_c)
   H2O [cytosol] + ATP [cytosol] + Sulfoacetate [extracellular] → ADP [cytosol] + Phosphate [cytosol] + H+ [cytosol] + Sulfoacetate [cytosol]
   Genes: 47715_._248_._peg_._2271

74. Dipeptide transport via ABC system (gly-pro-L) (rxn05538_c), EC 3.A.1.5.-
   H2O [cytosol] + ATP [cytosol] + gly-pro-L [extracellular] → ADP [cytosol] + Phosphate [cytosol] + H+ [cytosol] + gly-pro-L [cytosol]
   Genes: (47715_._248_._peg_._1358 or 47715_._248_._peg_._1692 or 47715_._248_._peg_._1862) or (47715_._248_._peg_._1356 or 47715_._248_._peg_._1695 or 47715_._248_._peg_._1864) or (47715_._248_._peg_._1359 or 47715_._248_._peg_._1693 or 47715_._248_._peg_._1863) or (47715_._248_._peg_._1355 or 47715_._248_._peg_._1866 or 47715_._248_._peg_._2387 or 47715_._248_._peg_._2836 or 47715_._248_._peg_._2837 or 47715_._248_._peg_._73 or 47715_._248_._peg_._932)

75. maltohexaose transport via ABC system (rxn10174_c)
   H2O [cytosol] + ATP [cytosol] + Maltohexaose [extracellular] → ADP [cytosol] + Phosphate [cytosol] + H+ [cytosol] + Maltohexaose [cytosol]
   Genes: 47715_._248_._peg_._656

76. Gly-Leu ABC transporters (rxn12849_c), EC 3.A.1.5.-
   H2O [cytosol] + ATP [cytosol] + Gly-Leu [extracellular] → ADP [cytosol] + Phosphate [cytosol] + H+ [cytosol] + Gly-Leu [cytosol]
   Genes: (47715_._248_._peg_._1358 or 47715_._248_._peg_._1692 or 47715_._248_._peg_._1862) or (47715_._248_._peg_._1356 or 47715_._248_._peg_._1695 or 47715_._248_._peg_._1864) or (47715_._248_._peg_._1359 or 47715_._248_._peg_._1693 or 47715_._248_._peg_._1863) or (47715_._248_._peg_._1355 or 47715_._248_._peg_._1866 or 47715_._248_._peg_._2387 or 47715_._248_._peg_._2836 or 47715_._248_._peg_._2837 or 47715_._248_._peg_._73 or 47715_._248_._peg_._932)

77. ABC-type manganese permease complex (rxn05149_c), EC 3.6.3.35, 3.A.1.15.-, 7.2.2.c
   H2O [cytosol] + ATP [cytosol] + Mn2+ [extracellular] → ADP [cytosol] + Phosphate [cytosol] + Mn2+ [cytosol] + H+ [cytosol]
   Genes: (47715_._248_._peg_._2248 or 47715_._248_._peg_._2249) and 47715_._248_._peg_._2247 and 47715_._248_._peg_._2250

78. O2 transport via diffusion (rxn05468_c)
   O2 [extracellular] ⇌ O2 [cytosol]

79. Dipeptide transport via ABC system (gly-glu) (rxn05534_c)
   H2O [cytosol] + ATP [cytosol] + gly-glu-L [extracellular] → ADP [cytosol] + Phosphate [cytosol] + H+ [cytosol] + gly-glu-L [cytosol]
   Genes: (47715_._248_._peg_._1358 or 47715_._248_._peg_._1692 or 47715_._248_._peg_._1862) or (47715_._248_._peg_._1356 or 47715_._248_._peg_._1695 or 47715_._248_._peg_._1864) or (47715_._248_._peg_._1359 or 47715_._248_._peg_._1693 or 47715_._248_._peg_._1863) or (47715_._248_._peg_._1355 or 47715_._248_._peg_._1866 or 47715_._248_._peg_._2387 or 47715_._248_._peg_._2836 or 47715_._248_._peg_._2837 or 47715_._248_._peg_._73 or 47715_._248_._peg_._932)

80. methanesulfonate transport via ABC system (rxn05621_c)
   H2O [cytosol] + ATP [cytosol] + methanesulfonate [extracellular] → ADP [cytosol] + Phosphate [cytosol] + H+ [cytosol] + methanesulfonate [cytosol]
   Genes: 47715_._248_._peg_._2271

81. oligopeptide-transporting ATPase (rxn05540_c), EC 3.6.3.23, 3.A.1.5.-
   H2O [cytosol] + ATP [cytosol] + Ala-Gln [extracellular] → ADP [cytosol] + Phosphate [cytosol] + H+ [cytosol] + Ala-Gln [cytosol]
   Genes: (47715_._248_._peg_._1358 or 47715_._248_._peg_._1692 or 47715_._248_._peg_._1862) or (47715_._248_._peg_._1356 or 47715_._248_._peg_._1695 or 47715_._248_._peg_._1864) or (47715_._248_._peg_._1359 or 47715_._248_._peg_._1693 or 47715_._248_._peg_._1863) or (47715_._248_._peg_._1355 or 47715_._248_._peg_._1866 or 47715_._248_._peg_._2387 or 47715_._248_._peg_._2836 or 47715_._248_._peg_._2837 or 47715_._248_._peg_._73 or 47715_._248_._peg_._932)

82. Uracil permease (rxn05197_c), EC 2.A.40.-.-
   H+ [extracellular] + Uracil [extracellular] ⇌ H+ [cytosol] + Uracil [cytosol]
   Genes: 47715_._248_._peg_._1192

83. ATP phosphohydrolase (polar-amino-acid-importing) (rxn05155_c), EC 3.6.3.21, 7.4.2.1
   H2O [cytosol] + ATP [cytosol] + L-Glutamine [extracellular] → ADP [cytosol] + Phosphate [cytosol] + L-Glutamine [cytosol] + H+ [cytosol]
   Genes: 47715_._248_._peg_._1811 or 47715_._248_._peg_._2901

84. Dipeptide transport via ABC system (met-ala) (rxn05536_c), EC 3.A.1.5.-
   H2O [cytosol] + ATP [cytosol] + met-L-ala-L [extracellular] → ADP [cytosol] + Phosphate [cytosol] + H+ [cytosol] + met-L-ala-L [cytosol]
   Genes: (47715_._248_._peg_._1358 or 47715_._248_._peg_._1692 or 47715_._248_._peg_._1862) or (47715_._248_._peg_._1356 or 47715_._248_._peg_._1695 or 47715_._248_._peg_._1864) or (47715_._248_._peg_._1359 or 47715_._248_._peg_._1693 or 47715_._248_._peg_._1863) or (47715_._248_._peg_._1355 or 47715_._248_._peg_._1866 or 47715_._248_._peg_._2387 or 47715_._248_._peg_._2836 or 47715_._248_._peg_._2837 or 47715_._248_._peg_._73 or 47715_._248_._peg_._932)

85. Dipeptide transport via ABC system (gly-asn) (rxn05546_c), EC 3.A.1.5.-
   H2O [cytosol] + ATP [cytosol] + gly-asn-L [extracellular] → ADP [cytosol] + Phosphate [cytosol] + H+ [cytosol] + gly-asn-L [cytosol]
   Genes: (47715_._248_._peg_._1358 or 47715_._248_._peg_._1692 or 47715_._248_._peg_._1862) or (47715_._248_._peg_._1356 or 47715_._248_._peg_._1695 or 47715_._248_._peg_._1864) or (47715_._248_._peg_._1359 or 47715_._248_._peg_._1693 or 47715_._248_._peg_._1863) or (47715_._248_._peg_._1355 or 47715_._248_._peg_._1866 or 47715_._248_._peg_._2387 or 47715_._248_._peg_._2836 or 47715_._248_._peg_._2837 or 47715_._248_._peg_._73 or 47715_._248_._peg_._932)

86. Potassium uptake (rxn05206_c), EC 1.A.1.-.-
   K+ [extracellular] ⇌ K+ [cytosol]
   Genes: 47715_._248_._peg_._478

87. oligopeptide-transporting ATPase (rxn05543_c), EC 3.6.3.23, 3.A.1.5.-
   H2O [cytosol] + ATP [cytosol] + Ala-His [extracellular] → ADP [cytosol] + Phosphate [cytosol] + H+ [cytosol] + Ala-His [cytosol]
   Genes: (47715_._248_._peg_._1358 or 47715_._248_._peg_._1692 or 47715_._248_._peg_._1862) or (47715_._248_._peg_._1356 or 47715_._248_._peg_._1695 or 47715_._248_._peg_._1864) or (47715_._248_._peg_._1359 or 47715_._248_._peg_._1693 or 47715_._248_._peg_._1863) or (47715_._248_._peg_._1355 or 47715_._248_._peg_._1866 or 47715_._248_._peg_._2387 or 47715_._248_._peg_._2836 or 47715_._248_._peg_._2837 or 47715_._248_._peg_._73 or 47715_._248_._peg_._932)

88. thiamine transport via ABC system (rxn05177_c), EC 7.6.2.p
   H2O [cytosol] + ATP [cytosol] + Thiamin [extracellular] → ADP [cytosol] + Phosphate [cytosol] + H+ [cytosol] + Thiamin [cytosol]
   Genes: 47715_._248_._peg_._80 and 47715_._248_._peg_._81

89. Myo-inositol transporter 1 (rxn05593_c)
   H+ [extracellular] + L-Inositol [extracellular] ⇌ H+ [cytosol] + L-Inositol [cytosol]
   Genes: 47715_._248_._peg_._1562 or 47715_._248_._peg_._2446

90. CO2 transporter via diffusion (rxn05467_c)
   CO2 [extracellular] ⇌ CO2 [cytosol]

91. L-tryptophan transport in via proton symport (rxn05663_c), EC 2.A.3.1.-
   L-Tryptophan [extracellular] + H+ [extracellular] → L-Tryptophan [cytosol] + H+ [cytosol]

92. Pantothenate sodium symporter (rxn10180_c)
   PAN [extracellular] + Na+ [extracellular] → PAN [cytosol] + Na+ [cytosol]

93. sulfate transport in via proton symport (rxn05651_c), EC 2.A.53.-.-
   Sulfate [extracellular] + H+ [extracellular] → Sulfate [cytosol] + H+ [cytosol]

94. L-valine transport in via proton symport (rxn05669_c)
   H+ [extracellular] + L-Valine [extracellular] → H+ [cytosol] + L-Valine [cytosol]

95. Heme transport via ABC system (rxn05148_c)
   H2O [cytosol] + ATP [cytosol] + Heme [extracellular] → ADP [cytosol] + Phosphate [cytosol] + Heme [cytosol] + H+ [cytosol]

96. folate transport via proton simport (rxn05255_c)
   H+ [extracellular] + Folate [extracellular] → H+ [cytosol] + Folate [cytosol]

97. spermidine transport via ABC system (rxn05175_c), EC 3.6.3.31
   H2O [cytosol] + ATP [cytosol] + Spermidine [extracellular] → ADP [cytosol] + Phosphate [cytosol] + H+ [cytosol] + Spermidine [cytosol]

98. NMN permease (rxn10181_c)
   Nicotinamide ribonucleotide [extracellular] → Nicotinamide ribonucleotide [cytosol]

99. Branched chain amino acid:H+ symporter (Isoleucine) (rxn05244_c)
   H+ [extracellular] + L-Isoleucine [extracellular] → H+ [cytosol] + L-Isoleucine [cytosol]

100. chlorideion transport out via diffusion (rxn10473_c)
   Cl- [extracellular] → Cl- [cytosol]

101. Menaquinone transport (rxn12664_c)
   Menaquinone 7 [extracellular] → Menaquinone 7 [cytosol]

102. ARGt2 (rxn05303_c)
   L-Arginine [extracellular] + H+ [extracellular] → L-Arginine [cytosol] + H+ [cytosol]

103. Octadecanoate transport via proton symport (rxn10161_c)
   H+ [extracellular] + ocdca [extracellular] → H+ [cytosol] + ocdca [cytosol]

104. calcium transport in/out via proton antiporter (rxn05514_c), EC 2.A.19.-.-
   Ca2+ [extracellular] + H+ [cytosol] → Ca2+ [cytosol] + H+ [extracellular]

105. Copper transport via ABC system (rxn10481_c)
   H2O [cytosol] + ATP [cytosol] + Cu2+ [extracellular] → ADP [cytosol] + Phosphate [cytosol] + Cu2+ [cytosol] + H+ [cytosol]
   Genes: 47715_._248_._peg_._1463 or 47715_._248_._peg_._1546 or 47715_._248_._peg_._1755

106. Copper-transporting ATPase (rxn05528_c), EC 3.6.3.-, 3.6.3.4, 3.A.3.-.-
   H2O [cytosol] + ATP [cytosol] + Cu2+ [cytosol] → ADP [cytosol] + Phosphate [cytosol] + Cu2+ [extracellular] + H+ [cytosol]
   Genes: 47715_._248_._peg_._1463 or 47715_._248_._peg_._1546 or 47715_._248_._peg_._1755

107. Mg2+-importing ATPase (rxn10571_c), EC 3.6.3.2, 7.2.2.m
   H2O [cytosol] + ATP [cytosol] + Mg [extracellular] → ADP [cytosol] + Phosphate [cytosol] + H+ [cytosol] + Mg [cytosol]

108. magnesium transport in/out via permease (no H+) (rxn05616_c), EC 1.A.35.-.-
   Mg [cytosol] ⇌ Mg [extracellular]
   Genes: 47715_._248_._peg_._409 or 47715_._248_._peg_._574

Genes: 47715_._248_._peg_._19, 47715_._248_._peg_._20, 47715_._248_._peg_._2012, 47715_._248_._peg_._192, 47715_._248_._peg_._2953, 47715_._248_._peg_._899, 47715_._248_._peg_._903, 47715_._248_._peg_._905, 47715_._248_._peg_._1463, 47715_._248_._peg_._1546, 47715_._248_._peg_._1755, 47715_._248_._peg_._698, 47715_._248_._peg_._1358, 47715_._248_._peg_._1692, 47715_._248_._peg_._1862, 47715_._248_._peg_._1356, 47715_._248_._peg_._1695, 47715_._248_._peg_._1864, 47715_._248_._peg_._1359, 47715_._248_._peg_._1693, 47715_._248_._peg_._1863, 47715_._248_._peg_._1355, 47715_._248_._peg_._1866, 47715_._248_._peg_._2387, 47715_._248_._peg_._2836, 47715_._248_._peg_._2837, 47715_._248_._peg_._73, 47715_._248_._peg_._932, 47715_._248_._peg_._1997, 47715_._248_._peg_._823, 47715_._248_._peg_._1564, 47715_._248_._peg_._1085, 47715_._248_._peg_._2805, 47715_._248_._peg_._2803, 47715_._248_._peg_._2804, 47715_._248_._peg_._2936, 47715_._248_._peg_._2938, 47715_._248_._peg_._2463, 47715_._248_._peg_._312, 47715_._248_._peg_._2271, 47715_._248_._peg_._1625, 47715_._248_._peg_._2716, 47715_._248_._peg_._1015, 47715_._248_._peg_._605, 47715_._248_._peg_._608, 47715_._248_._peg_._609, 47715_._248_._peg_._606, 47715_._248_._peg_._607, 47715_._248_._peg_._2011, 47715_._248_._peg_._1462, 47715_._248_._peg_._2753, 47715_._248_._peg_._1905, 47715_._248_._peg_._1619, 47715_._248_._peg_._1974, 47715_._248_._peg_._58, 47715_._248_._peg_._1975, 47715_._248_._peg_._2684, 47715_._248_._peg_._2685, 47715_._248_._peg_._2788, 47715_._248_._peg_._2357, 47715_._248_._peg_._245, 47715_._248_._peg_._1950, 47715_._248_._peg_._2623, 47715_._248_._peg_._1951, 47715_._248_._peg_._1952, 47715_._248_._peg_._2622, 47715_._248_._peg_._327, 47715_._248_._peg_._330, 47715_._248_._peg_._837, 47715_._248_._peg_._1110, 47715_._248_._peg_._656, 47715_._248_._peg_._2731, 47715_._248_._peg_._2733, 47715_._248_._peg_._2873, 47715_._248_._peg_._144, 47715_._248_._peg_._2780, 47715_._248_._peg_._2875, 47715_._248_._peg_._2874, 47715_._248_._peg_._1638, 47715_._248_._peg_._168, 47715_._248_._peg_._136, 47715_._248_._peg_._426, 47715_._248_._peg_._301, 47715_._248_._peg_._1782, 47715_._248_._peg_._2238, 47715_._248_._peg_._409, 47715_._248_._peg_._574, 47715_._248_._peg_._279, 47715_._248_._peg_._288, 47715_._248_._peg_._2248, 47715_._248_._peg_._2249, 47715_._248_._peg_._2247, 47715_._248_._peg_._2250, 47715_._248_._peg_._1192, 47715_._248_._peg_._1811, 47715_._248_._peg_._2901, 47715_._248_._peg_._478, 47715_._248_._peg_._80, 47715_._248_._peg_._81, 47715_._248_._peg_._1873, 47715_._248_._peg_._2343, 47715_._248_._peg_._2688, 47715_._248_._peg_._2861, 47715_._248_._peg_._1877, 47715_._248_._peg_._2345, 47715_._248_._peg_._2694, 47715_._248_._peg_._2695, 47715_._248_._peg_._2858, 47715_._248_._peg_._2054, 47715_._248_._peg_._2342, 47715_._248_._peg_._2689, 47715_._248_._peg_._2860, 47715_._248_._peg_._1562, 47715_._248_._peg_._2446